One subsystem of Vibrio_parahaemolyticus_RIMD_2210633_SEED_model (yw595/SEED), a genome-scale metabolic model of Vibrio parahaemolyticus RIMD 2210633: 10 reactions and 13 genes.

- H2O + ADPribose → AMP + ribose-5-phosphate in the cytosol. ADPribose ribophosphohydrolase (EC 3.6.1.13), encoded by (peg.426) or (peg.4983).
- Phosphate + N-Ribosylnicotinamide ⇌ Nicotinamide + Ribose 1-phosphate in the cytosol. N-Ribosylnicotinamide:orthophosphate ribosyltransferase (EC 2.4.2.1), encoded by (peg.2433) or (peg.4159) or (peg.4555).
- H2O + Nicotinamide → NH3 + Niacin in the cytosol. Nicotinamide amidohydrolase (EC 3.5.1.19, 3.5.1.4), encoded by peg.3387.
- PPi + Nicotinate ribonucleotide ⇌ H+ + PRPP + Niacin in the cytosol. Nicotinate D-ribonucleotide:pyrophosphate phosphoribosyltransferase (EC 2.4.2.11), encoded by peg.3389.
- 2 H+ + PRPP + Quinolinate → CO2 + PPi + Nicotinate ribonucleotide in the cytosol. Nicotinate-nucleotide:pyrophosphate phosphoribosyltransferase (EC 2.4.2.19), encoded by peg.2522.
- ATP + Nicotinate ribonucleotide ⇌ PPi + Deamido-NAD in the cytosol. ATP:nicotinamide-nucleotide adenylyltransferase (EC 2.7.7.18), encoded by peg.3493.
- ATP + NH3 + Deamido-NAD → NAD + PPi + AMP in the cytosol. Deamino-NAD+:ammonia ligase (AMP-forming) (EC 6.3.1.5, 6.3.5.1), encoded by peg.3492.
- O2 + L-Aspartate → H2O2 + H+ + Iminoaspartate in the cytosol. L-aspartate oxidase (EC 1.4.3.16), encoded by peg.2580.
- Glycerone-phosphate + Iminoaspartate → 2 H2O + Phosphate + H+ + Quinolinate in the cytosol. quinolinate synthase (EC 2.5.1.72), encoded by peg.1063.
- ATP + NAD ⇌ NADP + ADP in the cytosol. ATP:NAD+ 2'-phosphotransferase (EC 2.7.1.23), encoded by peg.650.

Subsystem: NAD and NADP cofactor biosynthesis global